Organism: Mus musculus
Category: Metabolite Pathway / Metabolic
Propagated by homology from PW016107

Steps:
1. L-Serine + PC(18:1(11Z)/18:1(11Z)) => Choline + PS(18:1(11Z)/18:1(11Z)); catalyst: Phosphatidylserine synthase 1 (Ptdss1); EC 2.7.8.-
2. Transport: PS(18:1(11Z)/18:1(11Z)) [Endoplasmic Reticulum Membrane] => PS(18:1(11Z)/18:1(11Z)) [Mitochondrial Inner Membrane]
3. PS(18:1(11Z)/18:1(11Z)) => Carbon dioxide + PE(18:1(11Z)/18:1(11Z)); catalyst: Phosphatidylserine decarboxylase proenzyme, mitochondrial (Pisd)
4. Transport: PE(18:1(11Z)/18:1(11Z)) [Endoplasmic Reticulum Membrane] => PE(18:1(11Z)/18:1(11Z)) [Mitochondrial Inner Membrane]
5. Ethanolamine + Adenosine triphosphate => Adenosine diphosphate + Hydrogen Ion + O-Phosphoethanolamine; catalyst: Choline kinase alpha (Chka); EC 2.7.1.82
6. Cytidine triphosphate + O-Phosphoethanolamine => CDP-Ethanolamine + Pyrophosphate; catalyst: Ethanolamine-phosphate cytidylyltransferase (Pcyt2); EC 2.7.7.14
7. CDP-Ethanolamine + DG(18:1(11Z)/18:1(11Z)/0:0) => Cytidine monophosphate + PE(18:1(11Z)/18:1(11Z)); catalyst: Choline/ethanolaminephosphotransferase 1 (Cept1)

Linked pathways:
Phosphatidylcholine Biosynthesis via PC(18:1(11Z)/18:1(11Z))

Proteins:
Phosphatidylserine synthase 1 (Ptdss1, Q99LH2); Ethanolamine-phosphate cytidylyltransferase (Pcyt2, Q922E4); Choline kinase alpha (Chka, O54804); Choline/ethanolaminephosphotransferase 1 (Cept1, Q8BGS7); Phosphatidylserine decarboxylase proenzyme, mitochondrial (Pisd, Q8BSF4)

Metabolites:
Adenosine diphosphate; Adenosine triphosphate; CDP-Ethanolamine; Carbon dioxide; Choline; Cytidine monophosphate; Cytidine triphosphate; DG(18:1(11Z)/18:1(11Z)/0:0); Ethanolamine; Hydrogen Ion; L-Serine; O-Phosphoethanolamine; PC(18:1(11Z)/18:1(11Z)); PE(18:1(11Z)/18:1(11Z)); PS(18:1(11Z)/18:1(11Z)); Pyrophosphate

Description:
Phosphatidylethanolamines (PE) are a class of phospholipids that incorporate a phosphoric acid headgroup into a diacylglycerol backbone. They are the second most abundant phospholipid in eukaryotic cell membranes, and contrary to phosphatidylcholine, it is concentrated with phosphatidylserine in the cell membrane's inner leaflet. In the visualization, all enzymes that are dark green in colour are membrane-localized. The first pathway synthesizes phosphatidylethanolamine from ethanolamine via the Kennedy pathway. First, the cytosol-localized enzyme choline/ethanolamine kinase catalyzes the conversion of choline into phosphocholine. Second, choline-phosphate cytidylyltransferase, localized to the endoplasmic reticulum membrane, catalyzes the conversion of phosphocholine to CDP-choline. Last, choline/ethanolaminephosphotransferase catalyzes phosphatidylcholine biosynthesis from CDP-choline. It requires either magnesium or manganese ions as cofactors. Phosphatidylethanolamine is also synthesized from phosphatidylserine at the mitochondrial inner membrane by phosphatidylserine decarboxylase. Phosphatidylserine, itself, is synthesized using a base-exchange reaction with phosphatidylcholine. This reaction is catalyzed by phosphatidylserine synthase which is located in the endoplasmic reticulum membrane.

References:
PMID 19468303, PMID 15489334, PMID 15161093, PMID 21183079, PMID 10432300, PMID 16141072, PMID 6862014

Pathway: Phosphatidylethanolamine Biosynthesis PE(18:1(11Z)/18:1(11Z)) (SMP0071444, PW072460)